Metabolic pathways - Apteryx rowi (Okarito brown kiwi) (part 12 of 13)
KEGG pathway arow01100
Organism: Apteryx rowi (Okarito brown kiwi) (Eukaryotes > Animals > Birds > Palaeognathae)
Derived from the reference map by orthology, which does not show that the pathway is active here.

[Further reactions]
- beta-D-Fructose 2,6-bisphosphate <=> beta-D-Fructose 6-phosphate. beta-D-Fructose 2,6-bisphosphate + H2O <=> beta-D-Fructose 6-phosphate + Orthophosphate (R02731, EC 3.1.3.46). Catalysed by 6-phosphofructo-2-kinase / fructose-2,6-biphosphatase 3: PFKFB3 (112978073); fructose-2,6-bisphosphatase: TIGAR (112971496).
- beta-D-Fructose 6-phosphate <=> alpha-D-Glucose 6-phosphate. alpha-D-Glucose 6-phosphate <=> beta-D-Fructose 6-phosphate (R02740, EC 5.3.1.9). Catalysed by glucose-6-phosphate isomerase: GPI.
- 2-Deoxy-D-ribose 1-phosphate <=> 2-Deoxy-D-ribose 5-phosphate (R02749, EC 5.4.2.7). Catalysed by phosphoglucomutase / phosphopentomutase: PGM2.
- 2-Deoxy-D-ribose 5-phosphate <=> D-Glyceraldehyde 3-phosphate. 2-Deoxy-D-ribose 5-phosphate <=> D-Glyceraldehyde 3-phosphate + Acetaldehyde (R01066, EC 4.1.2.4). Catalysed by deoxyribose-phosphate aldolase: DERA (112968305).
- 2-Deoxy-D-ribose 5-phosphate <=> Deoxyribose. 2-Deoxy-D-ribose 5-phosphate + ADP <=> Deoxyribose + ATP (R02750, EC 2.7.1.15). Catalysed by ribokinase: RBKS.
- 3-Oxoacyl-[acyl-carrier protein] <=> (3R)-3-Hydroxyacyl-[acyl-carrier protein]. (3R)-3-Hydroxyacyl-[acyl-carrier protein] + NADP+ <=> 3-Oxoacyl-[acyl-carrier protein] + NADPH + H+ (R02767, EC 1.1.1.-). Catalysed by carbonyl reductase 4 / 3-oxoacyl-[acyl-carrier protein] reductase beta subunit: CBR4.
- (3R)-3-Hydroxyacyl-[acyl-carrier protein] <=> trans-2,3-Dehydroacyl-[acyl-carrier protein]. (3R)-3-Hydroxyacyl-[acyl-carrier protein] <=> trans-2,3-Dehydroacyl-[acyl-carrier protein] + H2O (R10208, EC 4.2.1.-). Catalysed by 3-hydroxyacyl-thioester dehydratase, animal type: HTD2.
- P1,P4-Bis(5'-xanthosyl) tetraphosphate <=> XTP. P1,P4-Bis(5'-xanthosyl) tetraphosphate + H2O <=> XTP + Xanthosine 5'-phosphate (R02805, EC 3.6.1.17). Catalysed by bis(5'-nucleosidyl)-tetraphosphatase: NUDT2.
- XTP <=> Xanthosine 5'-phosphate. XTP + H2O <=> Xanthosine 5'-phosphate + Diphosphate (R02720, EC 3.6.1.66). Catalysed by XTP/dITP diphosphohydrolase: ITPA.
- 5-Hydroxyindoleacetaldehyde <=> Serotonin. Serotonin + H2O + Oxygen <=> 5-Hydroxyindoleacetaldehyde + Ammonia + Hydrogen peroxide (R02908, EC 1.4.3.4). Catalysed by monoamine oxidase: 112966810, 112966813.
- Pantetheine <=> Pantetheine 4'-phosphate. ATP + Pantetheine <=> ADP + Pantetheine 4'-phosphate (R02971, EC 2.7.1.33). Catalysed by type II pantothenate kinase: PANK3, PANK2, PANK1.
- Pantetheine <=> Pantothenate. Pantetheine + H2O <=> Pantothenate + Cysteamine (R02973, EC 3.5.1.92). Catalysed by pantetheine hydrolase: 112969461, 112969462, 112969471.
- Leukotriene B4 <=> Leukotriene A4. Leukotriene A4 + H2O <=> Leukotriene B4 (R03057, EC 3.3.2.6). Catalysed by leukotriene-A4 hydrolase: LTA4H (112966209).
- Leukotriene A4 <=> 5(S)-HPETE. 5(S)-HPETE <=> Leukotriene A4 + H2O (R03058, EC 1.13.11.34). Catalysed by arachidonate 5-lipoxygenase: ALOX5 (112963900).
- 5(S)-HPETE <=> Arachidonate. Arachidonate + Oxygen <=> 5(S)-HPETE (R01595, EC 1.13.11.34). Catalysed by arachidonate 5-lipoxygenase: ALOX5.
- 5(S)-HPETE <=> 5(S)-HETE. 2 Glutathione + 5(S)-HPETE <=> Glutathione disulfide + 5(S)-HETE + H2O (R07034, EC 1.11.1.12). Catalysed by phospholipid-hydroperoxide glutathione peroxidase: GPX4.
- Leukotriene C4 <=> Leukotriene A4. Leukotriene A4 + Glutathione <=> Leukotriene C4 (R03059, EC 4.4.1.20). Catalysed by leukotriene-C4 synthase: LTC4S (112964865), 112964888.
- 3-Mercaptolactate <=> Mercaptopyruvate. 3-Mercaptolactate + NAD+ <=> Mercaptopyruvate + NADH + H+ (R03104, EC 1.1.1.27). Catalysed by L-lactate dehydrogenase: LDHB, 112972416.
- N-Formyl-L-aspartate <=> L-Aspartate. N-Formyl-L-aspartate + H2O <=> Formate + L-Aspartate (R00526, EC 3.5.1.15). Catalysed by aspartoacylase: ASPA.
- 4-Trimethylammoniobutanal <=> 4-Trimethylammoniobutanoate. 4-Trimethylammoniobutanal + NAD+ + H2O <=> 4-Trimethylammoniobutanoate + NADH + H+ (R03283, EC 1.2.1.3, 1.2.1.47). Catalysed by aldehyde dehydrogenase (NAD+): ALDH2, 112968814; aldehyde dehydrogenase family 9 member A1: ALDH9A1; aldehyde dehydrogenase family 7 member A1: ALDH7A1.
- 4-Trimethylammoniobutanoate <=> Carnitine. 4-Trimethylammoniobutanoate + 2-Oxoglutarate + Oxygen <=> Carnitine + Succinate + CO2 (R02397, EC 1.14.11.1). Catalysed by gamma-butyrobetaine dioxygenase: BBOX1 (112969637).
- Pseudouridine <=> Pseudouridine 5'-phosphate. ATP + Pseudouridine <=> ADP + Pseudouridine 5'-phosphate (R03315, EC 2.7.1.83). Catalysed by pseudouridylate synthase / pseudouridine kinase: 112974649.
- D-myo-Inositol 1,3-bisphosphate <=> Inositol 1-phosphate. D-myo-Inositol 1,3-bisphosphate + H2O <=> Inositol 1-phosphate + Orthophosphate (R03330, EC 3.1.3.64). Catalysed by myotubularin: MTM1.
- Protein lysine <=> Procollagen 5-hydroxy-L-lysine. Protein lysine + 2-Oxoglutarate + Oxygen <=> Procollagen 5-hydroxy-L-lysine + Succinate + CO2 (R03376, EC 1.14.11.4). Catalysed by procollagen-lysine,2-oxoglutarate 5-dioxygenase 1: PLOD1 (112970043); procollagen-lysine,2-oxoglutarate 5-dioxygenase 2: PLOD2 (112976128).
- Procollagen 5-hydroxy-L-lysine <=> 5-(D-Galactosyloxy)-L-lysine-procollagen. UDP-alpha-D-galactose + Procollagen 5-hydroxy-L-lysine <=> UDP + 5-(D-Galactosyloxy)-L-lysine-procollagen (R03380, EC 2.4.1.50). Catalysed by collagen beta-1,O-galactosyltransferase: COLGALT2 (112964541), COLGALT1 (112976960).
- L-Hydroxylysine <=> 5-Phosphooxy-L-lysine. GTP + L-Hydroxylysine <=> GDP + 5-Phosphooxy-L-lysine (R03378, EC 2.7.1.81). Catalysed by hydroxylysine kinase: HYKK (112967342).
- 5-Phosphooxy-L-lysine <=> L-2-Aminoadipate 6-semialdehyde. 5-Phosphooxy-L-lysine + H2O <=> L-2-Aminoadipate 6-semialdehyde + Ammonia + Orthophosphate (R10270, EC 4.2.3.134). Catalysed by 5-phosphonooxy-L-lysine phospho-lyase: PHYKPL (112964748).
- 1-(1-Alkenyl)-sn-glycero-3-phosphoethanolamine <=> sn-Glycero-3-phosphoethanolamine. 1-(1-Alkenyl)-sn-glycero-3-phosphoethanolamine + H2O <=> Aldehyde + sn-Glycero-3-phosphoethanolamine (R03415, EC 3.3.2.2). Catalysed by alkenylglycerophosphocholine hydrolase: TMEM86A (112972381).
- N6,N6,N6-Trimethyl-L-lysine <=> (3S)-3-Hydroxy-N6,N6,N6-trimethyl-L-lysine. N6,N6,N6-Trimethyl-L-lysine + 2-Oxoglutarate + Oxygen <=> (3S)-3-Hydroxy-N6,N6,N6-trimethyl-L-lysine + Succinate + CO2 (R03451, EC 1.14.11.8). Catalysed by trimethyllysine dioxygenase: TMLHE (112978565).
- 1D-myo-Inositol 3,4,5,6-tetrakisphosphate <=> 1D-myo-Inositol 1,3,4,5,6-pentakisphosphate. ATP + 1D-myo-Inositol 3,4,5,6-tetrakisphosphate <=> ADP + 1D-myo-Inositol 1,3,4,5,6-pentakisphosphate (R03479, EC 2.7.1.134). Catalysed by inositol-1,3,4-trisphosphate 5/6-kinase / inositol-tetrakisphosphate 1-kinase: ITPK1.
- Phylloquinone <=> Vitamin K1 epoxide. Phylloquinone + Oxidized dithiothreitol + H2O <=> Vitamin K1 epoxide + Dithiothreitol (R03511, EC 1.17.4.4). Catalysed by vitamin-K-epoxide reductase (warfarin-sensitive): 112961823, VKORC1L1 (112978587).
- Vitamin K1 epoxide <=> Phylloquinol. Gla protein + Vitamin K1 epoxide + H2O <=> Gla protein precursor + Phylloquinol + CO2 + Oxygen (R05144, EC 4.1.1.90). Catalysed by vitamin K-dependent gamma-carboxylase: GGCX (112961654).
- 2-Hydroxyglutarate <=> 2-Oxoglutarate. 2-Hydroxyglutarate + FAD <=> 2-Oxoglutarate + FADH2 (R03534, EC 1.1.99.2). Catalysed by 2-hydroxyglutarate dehydrogenase: L2HGDH (112961190).
- Carbamate <=> Carbamoyl phosphate. ATP + Carbamate <=> ADP + Carbamoyl phosphate (R01395, EC 6.3.5.5). Catalysed by carbamoyl-phosphate synthase / aspartate carbamoyltransferase / dihydroorotase: CAD.
- L-Selenocysteine <=> L-Alanine + Hydrogen selenide. L-Selenocysteine + Reduced acceptor <=> Hydrogen selenide + L-Alanine + Acceptor (R03599, EC 4.4.1.16). Catalysed by selenocysteine lyase: SCLY (112970792).
- Hydrogen selenide <=> Selenophosphoric acid. ATP + Hydrogen selenide + H2O <=> AMP + Selenophosphoric acid + Orthophosphate (R03595, EC 2.7.9.3). Catalysed by selenide, water dikinase: 112964570, SEPHS1 (112978104).
- Selenophosphoric acid <=> L-Selenocysteinyl-tRNA(Sec). O-Phosphoseryl-tRNA(Sec) + Selenophosphoric acid + H2O <=> L-Selenocysteinyl-tRNA(Sec) + 2 Orthophosphate (R08224, EC 2.9.1.2). Catalysed by O-phospho-L-seryl-tRNASec:L-selenocysteinyl-tRNA synthase: SEPSECS (112968644).
- Linoleate <=> Phosphatidylcholine. Phosphatidylcholine + H2O <=> 1-Acyl-sn-glycero-3-phosphocholine + Linoleate (R07064, EC 3.1.1.4). Catalysed by secretory phospholipase A2: PLA2G10, 112966863, 112966864, 112966865, PLA2G12B, PLA2G1B, PLA2G12A, 112974031; phospholipase B1, membrane-associated: PLB1; cytosolic phospholipase A2: 112964020, 112964026, 112964030, 112964031, 112964046, 112964047, 112964048, 112964049, 112964063, PLA2G4A; calcium-independent phospholipase A2: PLA2G6.
- Glutaminyl-tRNA <=> L-Glutamine. ATP + L-Glutamine + tRNA(Gln) <=> AMP + Diphosphate + Glutaminyl-tRNA (R03652, EC 6.1.1.18). Catalysed by glutaminyl-tRNA synthetase: QARS1 (112976641).
- L-Dopachrome <=> 5,6-Dihydroxyindole-2-carboxylate (R03673, EC 5.3.3.12). Catalysed by dopachrome tautomerase: DCT (112965268).
- 5,6-Dihydroxyindole-2-carboxylate <=> 5,6-Indolequinone-2-carboxylic acid. 2 5,6-Dihydroxyindole-2-carboxylate + Oxygen <=> 2 5,6-Indolequinone-2-carboxylic acid + 2 H2O (R08965, EC 1.14.18.-). Catalysed by tyrosinase-related protein 1: TYRP1 (112974527).
- 5,6-Dihydroxyindole <=> Indole-5,6-quinone. 2 5,6-Dihydroxyindole + Oxygen <=> 2 Indole-5,6-quinone + 2 H2O (R04884, EC 1.14.18.1). Catalysed by tyrosinase: TYR.
- 2-Dehydro-3-deoxy-L-fuconate <=> L-Fuconate. L-Fuconate <=> 2-Dehydro-3-deoxy-L-fuconate + H2O (R03688, EC 4.2.1.68). Catalysed by L-fuconate dehydratase: ENOSF1 (112962447).
- Aminoacetone <=> Methylglyoxal. Aminoacetone + H2O + Oxygen <=> Methylglyoxal + Ammonia + Hydrogen peroxide (R02529, EC 1.4.3.21, 1.4.3.4). Catalysed by monoamine oxidase: 112966810, 112966813; primary-amine oxidase: 112968764, 112968765.
- Linoleoyl-CoA <=> gamma-Linolenoyl-CoA. Linoleoyl-CoA + 2 Ferrocytochrome b5 + Oxygen + 2 H+ <=> gamma-Linolenoyl-CoA + 2 Ferricytochrome b5 + 2 H2O (R03814, EC 1.14.19.3). Catalysed by acyl-CoA 6-desaturase (Delta-6 desaturase): 112978021.
- Tryparedoxin <=> Tryparedoxin disulfide. 2'-Deoxyribonucleoside diphosphate + Tryparedoxin disulfide + H2O <=> Ribonucleoside diphosphate + Tryparedoxin (R08363, EC 1.17.4.1). Catalysed by ribonucleoside-diphosphate reductase subunit M1: RRM1; ribonucleoside-diphosphate reductase subunit M2: RRM2B, RRM2.
- Protein lysine <=> Protein N6-methyl-L-lysine. Protein lysine + S-Adenosyl-L-methionine <=> Protein N6-methyl-L-lysine + S-Adenosyl-L-homocysteine (R03875, EC 2.1.1.354, 2.1.1.355, 2.1.1.356, 2.1.1.357, 2.1.1.359, 2.1.1.360, 2.1.1.361, 2.1.1.364, 2.1.1.367, 2.1.1.370, 2.1.1.371, 2.1.1.60). Catalysed by [histone H3]-lysine9 N-methyltransferase (ecotropic virus integration site 1 protein): MECOM (112963835); [histone H3]-lysine4 N-trimethyltransferase ASH1L: ASH1L (112978246); [histone H3]-lysine4 N-trimethyltransferase MLL1: KMT2A (112962037); [histone H3]-lysine4 N-trimethyltransferase MLL2: KMT2D (112960842); [histone H3]-lysine4 N-trimethyltransferase MLL3: KMT2C (112978282); [histone H3]-lysine4 N-trimethyltransferase MLL5: KMT2E (112962650); [histone H3]-lysine9 N-trimethyltransferase SUV39H: SUV39H2 (112978060); [histone H3]-lysine9 N-trimethyltransferase EHMT: EHMT1 (112963025); [histone H3]-lysine4 N-trimethyltransferase SETD1: SETD1B (112962587); [histone H3]-lysine36 N-trimethyltransferase: SETD2 (112977399); [histone H3]-lysine36 N-dimethyltransferase NSD2: NSD2 (112965508); [histone H3]-lysine4 N-dimethyltransferase / [histone H3]-lysine27 N-dimethyltransferase: NSD3 (112965458); [histone H3]-lysine4/36 N-trimethyltransferase SMYD: SMYD1 (112965553), SMYD3 (112973908), SMYD2 (112977019); [histone H3]-lysine79 N-trimethyltransferase: DOT1L (112971271); [histone H4]-lysine20 N-methyltransferase SETD8: KMT5A (112962511); [histone H3]-lysine27 N-trimethyltransferase EZH2: EZH2 (112970378); [histone H3]-lysine4 N-methyltransferase: SETD7 (112965423); [histone H3]-lysine9 N-trimethyltransferase PRDM2: PRDM2 (112970039); [histone H3]-lysine36 N-dimethyltransferase NSD1: NSD1 (112964900); [histone H3]-lysine27 N-trimethyltransferase EZH1: EZH1 (112968758); [histone H3]-lysine9 N-trimethyltransferase SETDB2: 112970710; calmodulin-lysine N-methyltransferase: 112971537; [histone H4]-lysine20 N-methyltransferase PRDM6: PRDM6 (112965157); [histone H3]-lysine9 N-methyltransferase: PRDM16 (112975487).
- Protein N6-methyl-L-lysine <=> Protein N6,N6-dimethyl-L-lysine. S-Adenosyl-L-methionine + Protein N6-methyl-L-lysine <=> S-Adenosyl-L-homocysteine + Protein N6,N6-dimethyl-L-lysine (R04866, EC 2.1.1.354, 2.1.1.355, 2.1.1.356, 2.1.1.357, 2.1.1.359, 2.1.1.360, 2.1.1.362, 2.1.1.370, 2.1.1.371, 2.1.1.60). Catalysed by [histone H3]-lysine4 N-trimethyltransferase ASH1L: ASH1L; [histone H3]-lysine4 N-trimethyltransferase MLL1: KMT2A; [histone H3]-lysine4 N-trimethyltransferase MLL2: KMT2D; [histone H3]-lysine4 N-trimethyltransferase MLL3: KMT2C; [histone H3]-lysine4 N-trimethyltransferase MLL5: KMT2E; [histone H3]-lysine9 N-trimethyltransferase SUV39H: SUV39H2; [histone H3]-lysine9 N-trimethyltransferase EHMT: EHMT1; [histone H3]-lysine4 N-trimethyltransferase SETD1: SETD1B; [histone H3]-lysine36 N-trimethyltransferase: SETD2; [histone H3]-lysine36 N-dimethyltransferase NSD2: NSD2; [histone H3]-lysine4 N-dimethyltransferase / [histone H3]-lysine27 N-dimethyltransferase: NSD3; [histone H3]-lysine4/36 N-trimethyltransferase SMYD: SMYD1, SMYD3, SMYD2; [histone H3]-lysine79 N-trimethyltransferase: DOT1L; [histone H4]-N-methyl-L-lysine20 N-methyltransferase: KMT5B (112962693); [histone H3]-lysine27 N-trimethyltransferase EZH2: EZH2; [histone H3]-lysine9 N-trimethyltransferase PRDM2: PRDM2; [histone H3]-lysine36 N-dimethyltransferase NSD1: NSD1; [histone H3]-lysine27 N-trimethyltransferase EZH1: EZH1; [histone H3]-lysine9 N-trimethyltransferase SETDB2: 112970710; calmodulin-lysine N-methyltransferase: 112971537.
- Protein N6,N6-dimethyl-L-lysine <=> Protein N6,N6,N6-trimethyl-L-lysine. S-Adenosyl-L-methionine + Protein N6,N6-dimethyl-L-lysine <=> S-Adenosyl-L-homocysteine + Protein N6,N6,N6-trimethyl-L-lysine (R04867, EC 2.1.1.354, 2.1.1.355, 2.1.1.356, 2.1.1.359, 2.1.1.360, 2.1.1.366, 2.1.1.60). Catalysed by [histone H3]-lysine4 N-trimethyltransferase ASH1L: ASH1L; [histone H3]-lysine4 N-trimethyltransferase MLL1: KMT2A; [histone H3]-lysine4 N-trimethyltransferase MLL2: KMT2D; [histone H3]-lysine4 N-trimethyltransferase MLL3: KMT2C; [histone H3]-lysine4 N-trimethyltransferase MLL5: KMT2E; [histone H3]-lysine9 N-trimethyltransferase SUV39H: SUV39H2; [histone H3]-lysine9 N-trimethyltransferase EHMT: EHMT1; [histone H3]-N6,N6-dimethyl-lysine9 N-methyltransferase: SETDB1 (112972521); [histone H3]-lysine4 N-trimethyltransferase SETD1: SETD1B; [histone H3]-lysine36 N-trimethyltransferase: SETD2; [histone H3]-lysine36 N-dimethyltransferase NSD2: NSD2; [histone H3]-lysine4 N-dimethyltransferase / [histone H3]-lysine27 N-dimethyltransferase: NSD3; [histone H3]-lysine4/36 N-trimethyltransferase SMYD: SMYD1, SMYD3, SMYD2; [histone H3]-lysine79 N-trimethyltransferase: DOT1L; [histone H3]-lysine27 N-trimethyltransferase EZH2: EZH2; [histone H3]-lysine9 N-trimethyltransferase PRDM2: PRDM2; [histone H3]-lysine36 N-dimethyltransferase NSD1: NSD1; [histone H3]-lysine27 N-trimethyltransferase EZH1: EZH1; [histone H3]-lysine9 N-trimethyltransferase SETDB2: 112970710; calmodulin-lysine N-methyltransferase: 112971537.
- Glutaminyl-tRNA <=> L-Glutamyl-tRNA(Gln). Glutaminyl-tRNA + L-Glutamate + Orthophosphate + ADP <=> L-Glutamyl-tRNA(Gln) + L-Glutamine + ATP + H2O (R03905, EC 6.3.5.7). Catalysed by aspartyl-tRNA(Asn)/glutamyl-tRNA(Gln) amidotransferase subunit A: QRSL1 (112966047); aspartyl-tRNA(Asn)/glutamyl-tRNA(Gln) amidotransferase subunit B: GATB (112976714); aspartyl-tRNA(Asn)/glutamyl-tRNA(Gln) amidotransferase subunit C: GATC (112970638).
- Chondroitin <=> Dermatan (R04104, EC 5.1.3.19). Catalysed by chondroitin-glucuronate 5-epimerase: DSE (112966157), DSEL (112973587).
- 3-Hydroxyisovaleryl-CoA <=> 3-Methylcrotonyl-CoA. 3-Hydroxyisovaleryl-CoA <=> 3-Methylcrotonyl-CoA + H2O (R04137, EC 4.2.1.17). Catalysed by enoyl-CoA hydratase: ECHS1; enoyl-CoA hydratase / 3-hydroxyacyl-CoA dehydrogenase / 3,2-trans-enoyl-CoA isomerase: EHHADH; enoyl-CoA hydratase / long-chain 3-hydroxyacyl-CoA dehydrogenase: HADHA.
- 2-Acyl-1-alkyl-sn-glycero-3-phosphate <=> 1-Alkyl-2-acylglycerol. 2-Acyl-1-alkyl-sn-glycero-3-phosphate + H2O <=> 1-Alkyl-2-acylglycerol + Orthophosphate (R04162, EC 3.1.3.4). Catalysed by phospholipid phosphatase: PLPP1, PLPP3, PLPP2.
- Globoside <=> alpha-D-Galactosyl-(1->4)-beta-D-galactosyl-(1->4)-beta-D-glucosyl-(1<->1)-ceramide. alpha-D-Galactosyl-(1->4)-beta-D-galactosyl-(1->4)-beta-D-glucosyl-(1<->1)-ceramide + N-Acetyl-D-galactosamine <=> Globoside + H2O (R04184, EC 3.2.1.52). Catalysed by hexosaminidase: HEXB, HEXA.
- alpha-D-Galactosyl-(1->4)-beta-D-galactosyl-(1->4)-beta-D-glucosyl-(1<->1)-ceramide <=> Lactosylceramide. alpha-D-Galactosyl-(1->4)-beta-D-galactosyl-(1->4)-beta-D-glucosyl-(1<->1)-ceramide + H2O <=> D-Galactose + Lactosylceramide (R03618, EC 3.2.1.22). Catalysed by alpha-galactosidase: GLA.
- (2S,3S)-3-Hydroxy-2-methylbutanoyl-CoA <=> 2-Methylacetoacetyl-CoA. (2S,3S)-3-Hydroxy-2-methylbutanoyl-CoA + NAD+ <=> 2-Methylacetoacetyl-CoA + NADH + H+ (R04203, EC 1.1.1.178, 1.1.1.35). Catalysed by 3-hydroxyacyl-CoA dehydrogenase: HADH; enoyl-CoA hydratase / 3-hydroxyacyl-CoA dehydrogenase / 3,2-trans-enoyl-CoA isomerase: EHHADH; 3-hydroxyacyl-CoA dehydrogenase / 3-hydroxy-2-methylbutyryl-CoA dehydrogenase: HSD17B10 (112972653).
- (2S,3S)-3-Hydroxy-2-methylbutanoyl-CoA <=> 2-Methylbut-2-enoyl-CoA. (2S,3S)-3-Hydroxy-2-methylbutanoyl-CoA <=> 2-Methylbut-2-enoyl-CoA + H2O (R04204, EC 4.2.1.17). Catalysed by enoyl-CoA hydratase: ECHS1; enoyl-CoA hydratase / 3-hydroxyacyl-CoA dehydrogenase / 3,2-trans-enoyl-CoA isomerase: EHHADH; enoyl-CoA hydratase / long-chain 3-hydroxyacyl-CoA dehydrogenase: HADHA.
- 2-Methylbut-2-enoyl-CoA <=> (S)-2-Methylbutanoyl-CoA. (S)-2-Methylbutanoyl-CoA + Acceptor <=> 2-Methylbut-2-enoyl-CoA + Reduced acceptor (R03172, EC 1.3.8.1, 1.3.8.5, 1.3.8.7). Catalysed by butyryl-CoA dehydrogenase: ACADS; acyl-CoA dehydrogenase: ACADM; short-chain 2-methylacyl-CoA dehydrogenase: ACADSB.
- 2-Aminoethylphosphonate <=> CMP-2-aminoethylphosphonate. CTP + 2-Aminoethylphosphonate <=> Diphosphate + CMP-2-aminoethylphosphonate (R04247, EC 2.7.7.14). Catalysed by ethanolamine-phosphate cytidylyltransferase: PCYT2.
- CMP-2-aminoethylphosphonate <=> Diacylglyceryl-2-aminoethylphosphonate. CMP-2-aminoethylphosphonate + 1,2-Diacyl-sn-glycerol <=> CMP + Diacylglyceryl-2-aminoethylphosphonate (R04920, EC 2.7.8.1). Catalysed by ethanolaminephosphotransferase: SELENOI, 112965441; choline/ethanolamine phosphotransferase: CEPT1.
- trans-3-Hydroxy-L-proline <=> 1-Pyrroline-2-carboxylate. trans-3-Hydroxy-L-proline <=> 1-Pyrroline-2-carboxylate + H2O (R04374, EC 4.2.1.77). Catalysed by trans-L-3-hydroxyproline dehydratase: L3HYPDH (112976272).
- O-1-Alk-1-enyl-2-acyl-sn-glycero-3-phosphoethanolamine <=> 1-Alkyl-2-acylglycerophosphoethanolamine. 1-Alkyl-2-acylglycerophosphoethanolamine + 2 Ferrocytochrome b5 + Oxygen + 2 H+ <=> O-1-Alk-1-enyl-2-acyl-sn-glycero-3-phosphoethanolamine + 2 Ferricytochrome b5 + 2 H2O (R04571, EC 1.14.19.77). Catalysed by plasmanylethanolamine desaturase: 112960775.
- O-1-Alk-1-enyl-2-acyl-sn-glycero-3-phosphoethanolamine <=> 1-Alkenyl-2-acylglycerol. O-1-Alk-1-enyl-2-acyl-sn-glycero-3-phosphoethanolamine + CMP <=> 1-Alkenyl-2-acylglycerol + CDP-ethanolamine (R07384, EC 2.7.8.1). Catalysed by ethanolaminephosphotransferase: SELENOI, 112965441; choline/ethanolamine phosphotransferase: CEPT1.
- O-1-Alk-1-enyl-2-acyl-sn-glycero-3-phosphoethanolamine <=> 2-Acyl-1-(1-alkenyl)-sn-glycero-3-phosphate. O-1-Alk-1-enyl-2-acyl-sn-glycero-3-phosphoethanolamine + H2O <=> 2-Acyl-1-(1-alkenyl)-sn-glycero-3-phosphate + Ethanolamine (R07385, EC 3.1.4.4). Catalysed by phospholipase D1/2: PLD1; phospholipase D3/4: PLD3, PLD4.
- Phosphatidylinositol-3,4,5-trisphosphate <=> 1-Phosphatidyl-D-myo-inositol 4,5-bisphosphate. Phosphatidylinositol-3,4,5-trisphosphate + H2O <=> 1-Phosphatidyl-D-myo-inositol 4,5-bisphosphate + Orthophosphate (R04513, EC 3.1.3.67). Catalysed by phosphatidylinositol-3,4,5-trisphosphate 3-phosphatase and dual-specificity protein phosphatase PTEN: PTEN.
- Phosphatidylinositol-3,4,5-trisphosphate <=> 1-Phosphatidyl-D-myo-inositol 4,5-bisphosphate. ATP + 1-Phosphatidyl-D-myo-inositol 4,5-bisphosphate <=> ADP + Phosphatidylinositol-3,4,5-trisphosphate (R04545, EC 2.7.1.153). Catalysed by phosphatidylinositol-4,5-bisphosphate 3-kinase catalytic subunit alpha/beta/delta: PIK3CA (112963723), PIK3CD (112970036), PIK3CB (112972913); phosphatidylinositol-4,5-bisphosphate 3-kinase catalytic subunit gamma: PIK3CG (112962649).
- D-Galactosyl-N-acetyl-D-galactosaminyl-(N-acetylneuraminyl)-D-galactosyl-D-glucosylceramide <=> N-Acetyl-D-galactosaminyl-(N-acetylneuraminyl)-D-galactosyl-D-glucosylceramide. D-Galactosyl-N-acetyl-D-galactosaminyl-(N-acetylneuraminyl)-D-galactosyl-D-glucosylceramide + H2O <=> N-Acetyl-D-galactosaminyl-(N-acetylneuraminyl)-D-galactosyl-D-glucosylceramide + D-Galactose (R04633, EC 3.2.1.23). Catalysed by beta-galactosidase: GLB1.
- N-Acetyl-D-galactosaminyl-(N-acetylneuraminyl)-D-galactosyl-D-glucosylceramide <=> GM3. N-Acetyl-D-galactosaminyl-(N-acetylneuraminyl)-D-galactosyl-D-glucosylceramide + H2O <=> GM3 + N-Acetyl-D-galactosamine (R04586, EC 3.2.1.52). Catalysed by hexosaminidase: HEXB, HEXA.
- GM3 <=> Lactosylceramide. Lactosylceramide + N-Acetylneuraminate <=> GM3 + H2O (R03491, EC 3.2.1.18). Catalysed by sialidase-2/3/4: NEU4, NEU2, NEU3.
- 17alpha,21-Dihydroxy-5beta-pregnane-3,11,20-trione <=> Cortisone. 17alpha,21-Dihydroxy-5beta-pregnane-3,11,20-trione + NADP+ <=> Cortisone + NADPH + H+ (R02893, EC 1.3.1.3). Catalysed by 3-oxo-5-beta-steroid 4-dehydrogenase: AKR1D1.
- Dihydrocortisol <=> Cortisol. Dihydrocortisol + NADP+ <=> Cortisol + NADPH + H+ (R02841, EC 1.3.1.3). Catalysed by 3-oxo-5-beta-steroid 4-dehydrogenase: AKR1D1.
- 21-Deoxycortisol <=> 11beta-Hydroxyprogesterone. 21-Deoxycortisol + [Oxidized NADPH---hemoprotein reductase] + H2O <=> 11beta-Hydroxyprogesterone + [Reduced NADPH---hemoprotein reductase] + Oxygen (R04852, EC 1.14.14.19). Catalysed by steroid 17alpha-monooxygenase / 17alpha-hydroxyprogesterone deacetylase: 112967993.
- 5-Hydroxyindoleacetaldehyde <=> 5-Hydroxyindoleacetate. 5-Hydroxyindoleacetaldehyde + NAD+ + H2O <=> 5-Hydroxyindoleacetate + H+ + NADH (R04903, EC 1.2.1.3). Catalysed by aldehyde dehydrogenase (NAD+): ALDH2, 112968814; aldehyde dehydrogenase family 9 member A1: ALDH9A1; aldehyde dehydrogenase family 7 member A1: ALDH7A1.
- 5-Hydroxyindoleacetaldehyde <=> 5-Hydroxyindoleacetate. 5-Hydroxyindoleacetaldehyde + Oxygen + H2O <=> 5-Hydroxyindoleacetate + Hydrogen peroxide (R04904, EC 1.2.3.1). Catalysed by aldehyde oxidase: 112969295, 112969296.
- 5-Hydroxykynurenamine <=> 4,6-Dihydroxyquinoline. 5-Hydroxykynurenamine + H2O + Oxygen <=> 4,6-Dihydroxyquinoline + Ammonia + Hydrogen peroxide + H2O (R04908, EC 1.4.3.4). Catalysed by monoamine oxidase: 112966810, 112966813.
- 5-Hydroxykynurenamine <=> 5-Hydroxykynurenine. 5-Hydroxykynurenamine + CO2 <=> 5-Hydroxykynurenine (R04909, EC 4.1.1.28). Catalysed by aromatic-L-amino-acid/L-tryptophan decarboxylase: DDC.
- Se-Methyl-L-selenocysteine <=> Methaneselenol. Se-Methyl-L-selenocysteine + H2O <=> Pyruvate + Ammonia + Methaneselenol (R09366, EC 4.4.1.1, 4.4.1.13). Catalysed by kynurenine---oxoglutarate transaminase / cysteine-S-conjugate beta-lyase / glutamine---phenylpyruvate transaminase: KYAT3, KYAT1; cystathionine gamma-lyase: CTH.
- L-Selenocystathionine <=> Selenohomocysteine. L-Selenocystathionine + H2O <=> Selenohomocysteine + Ammonia + Pyruvate (R04941, EC 4.4.1.13). Catalysed by kynurenine---oxoglutarate transaminase / cysteine-S-conjugate beta-lyase / glutamine---phenylpyruvate transaminase: KYAT3, KYAT1.
- Selenohomocysteine <=> L-Selenomethionine. Selenohomocysteine + 5-Methyltetrahydropteroyltri-L-glutamate <=> L-Selenomethionine + Tetrahydropteroyltri-L-glutamate (R09365, EC 2.1.1.13). Catalysed by 5-methyltetrahydrofolate--homocysteine methyltransferase: MTR.
- L-Selenomethionine <=> Methaneselenol. L-Selenomethionine + H2O <=> Methaneselenol + Ammonia + 2-Oxobutanoate (R04770, EC 4.4.1.1). Catalysed by cystathionine gamma-lyase: CTH.
- L-Selenomethionine <=> Selenomethionyl-tRNA(Met). ATP + L-Selenomethionine + tRNA(Met) <=> AMP + Diphosphate + Selenomethionyl-tRNA(Met) (R04773, EC 6.1.1.10). Catalysed by methionyl-tRNA synthetase: MARS1 (112962409), MARS2 (112969169).
- D-Urobilinogen <=> Bilirubin beta-diglucuronide. Bilirubin beta-diglucuronide + 2 H2O + 3 Reduced acceptor <=> D-Urobilinogen + 2 D-Glucuronate + 3 Acceptor (R04979, EC 3.2.1.31). Catalysed by beta-glucuronidase: GUSB.
- GA1 <=> GA2. GA1 + H2O <=> GA2 + D-Galactose (R05112, EC 3.2.1.23). Catalysed by beta-galactosidase: GLB1.
- GA2 <=> Lactosylceramide. GA2 + H2O <=> Lactosylceramide + N-Acetyl-D-galactosamine (R03492, EC 3.2.1.52). Catalysed by hexosaminidase: HEXB, HEXA.
- trans-3-Chloroacrylic acid <=> trans-3-Chloroallyl aldehyde. trans-3-Chloroallyl aldehyde + H2O <=> trans-3-Chloroacrylic acid + 2 H+ (R05237, EC 1.2.1.3). Catalysed by aldehyde dehydrogenase (NAD+): ALDH2, 112968814.
- trans-3-Chloroallyl aldehyde <=> trans-3-Chloro-2-propene-1-ol. trans-3-Chloro-2-propene-1-ol + NAD+ <=> trans-3-Chloroallyl aldehyde + NADH + H+ (R05233, EC 1.1.1.1). Catalysed by S-(hydroxymethyl)glutathione dehydrogenase / alcohol dehydrogenase: 112972243.
- cis-3-Chloroacrylic acid <=> cis-3-Chloroallyl aldehyde. cis-3-Chloroallyl aldehyde + H2O <=> cis-3-Chloroacrylic acid + 2 H+ (R05238, EC 1.2.1.3). Catalysed by aldehyde dehydrogenase (NAD+): ALDH2, 112968814.
- cis-3-Chloroallyl aldehyde <=> cis-3-Chloro-2-propene-1-ol. cis-3-Chloro-2-propene-1-ol + NAD+ <=> cis-3-Chloroallyl aldehyde + NADH + H+ (R05234, EC 1.1.1.1). Catalysed by S-(hydroxymethyl)glutathione dehydrogenase / alcohol dehydrogenase: 112972243.
- Chloroacetic acid <=> Chloroacetaldehyde. Chloroacetaldehyde + NAD+ + H2O <=> Chloroacetic acid + NADH + H+ (R05286, EC 1.2.1.3). Catalysed by aldehyde dehydrogenase (NAD+): ALDH2, 112968814.
- Reduced riboflavin <=> Riboflavin. Reduced riboflavin + NADP+ <=> Riboflavin + NADPH + H+ (R05707, EC 1.5.1.30). Catalysed by biliverdin reductase / flavin reductase: BLVRB.
- 1-Phosphatidyl-1D-myo-inositol 3,5-bisphosphate <=> 1-Phosphatidyl-1D-myo-inositol 3-phosphate. ATP + 1-Phosphatidyl-1D-myo-inositol 3-phosphate <=> ADP + 1-Phosphatidyl-1D-myo-inositol 3,5-bisphosphate (R05802, EC 2.7.1.150). Catalysed by 1-phosphatidylinositol-3-phosphate 5-kinase: PIKFYVE (112977045).
- Sialyl-Tn antigen <=> Tn antigen. CMP-N-acetylneuraminate + Tn antigen <=> CMP + Sialyl-Tn antigen (R05911, EC 2.4.3.3). Catalysed by alpha-N-acetylgalactosaminide alpha-2,6-sialyltransferase (sialyltransferase 7A): ST6GALNAC1.
- GT1aalpha <=> GD1a. CMP-N-acetylneuraminate + GD1a <=> CMP + GT1aalpha (R05945). Catalysed by N-acetylgalactosaminide alpha-2,6-sialyltransferase (sialyltransferase 7F): ST6GALNAC6 (112963042).
- GQ1balpha <=> GT1b. CMP-N-acetylneuraminate + GT1b <=> CMP + GQ1balpha (R05951). Catalysed by N-acetylgalactosaminide alpha-2,6-sialyltransferase (sialyltransferase 7F): ST6GALNAC6.
- GD1a <=> GM1b. CMP-N-acetylneuraminate + GM1b <=> CMP + GD1a (R05959, EC 2.4.3.7). Catalysed by N-acetylgalactosaminide alpha-2,6-sialyltransferase (sialyltransferase 7C): ST6GALNAC3; N-acetylgalactosaminide alpha-2,6-sialyltransferase (sialyltransferase 7D): ST6GALNAC4; N-acetylgalactosaminide alpha-2,6-sialyltransferase (sialyltransferase 7E): ST6GALNAC5 (112975967); N-acetylgalactosaminide alpha-2,6-sialyltransferase (sialyltransferase 7F): ST6GALNAC6.
- Forssman antigen <=> Globoside. UDP-N-acetyl-D-galactosamine + Globoside <=> UDP + Forssman antigen (R05965, EC 2.4.1.88). Catalysed by globoside alpha-N-acetylgalactosaminyltransferase: 112964277.
- Forssman antigen <=> Globoside. H2O + Forssman antigen <=> N-Acetyl-D-galactosamine + Globoside (R05966, EC 3.2.1.49). Catalysed by alpha-N-acetylgalactosaminidase: NAGA (112967690).
- Sialyl-3-paragloboside <=> IV3NeuAc,III3Fuc-nLc4Cer. GDP-L-fucose + Sialyl-3-paragloboside <=> GDP + IV3NeuAc,III3Fuc-nLc4Cer (R06075, EC 2.4.1.65, 2.4.1.-). Catalysed by galactoside 3(4)-fucosyltransferase 3: 112972303, 112972318; galactoside alpha-1,3-fucosyltransferase 4: FUT4; galactoside alpha-1,3-fucosyltransferase 7: FUT7 (112969758).
- Fuc-Lc4Cer <=> Lc4Cer. GDP-L-fucose + Lc4Cer <=> GDP + Fuc-Lc4Cer (R06155, EC 2.4.1.65). Catalysed by galactoside 3(4)-fucosyltransferase 3: 112972303, 112972318.
- Type IA glycolipid <=> ALeb glycolipid. GDP-L-fucose + Type IA glycolipid <=> GDP + ALeb glycolipid (R06162, EC 2.4.1.65). Catalysed by galactoside 3(4)-fucosyltransferase 3: 112972303, 112972318.
- L-Allothreonine <=> Glycine. L-Allothreonine <=> Glycine + Acetaldehyde (R06171, EC 4.1.2.48). Catalysed by threonine aldolase: 112974777.
